Heme synthesis in Cutibacterium acnes TypeIA2 P acn31
Subsystem of AGORA2 Cutibacterium acnes TypeIA2 P acn31, a genome-scale metabolic model of Cutibacterium acnes TypeIA2 P acn31, version 2.01. It holds 10 reactions and 11 genes.

1. glutamate-1-semialdehyde aminotransferase (G1SAT), EC 5.4.3.8
   L-Glutamate 1-semialdehyde ⇌ 5-Amino-4-oxopentanoate  (cytosol)
   Genes: TIA2EST36_RS01525

2. Porphobilinogen Synthase (PPBNGS), EC 4.2.1.24
   2 5-Amino-4-oxopentanoate → 2 Water + proton + Porphobilinogen  (cytosol)
   Genes: TIA2EST36_RS01530

3. Hydroxymethylbilane Synthase (HMBS), EC 2.5.1.61, 4.3.1.8
   Water + 4 Porphobilinogen → Hydroxymethylbilane + 4 Ammonium  (cytosol)
   Genes: TIA2EST36_RS01540

4. Uroporphyrinogen-Iii Synthase (UPP3S), EC 4.2.1.75
   Hydroxymethylbilane → Water + Uroporphyrinogen III  (cytosol)
   Genes: TIA2EST36_RS01535 or TIA2EST36_RS01630

5. Uroporphyrinogen Decarboxylase (Uroporphyrinogen Iii) (UPPDC1), EC 4.1.1.37
   4 proton + Uroporphyrinogen III → 4 Carbon dioxide + Coproporphyrinogen III  (cytosol)
   Genes: TIA2EST36_RS01550

6. Coproporphyrinogen Oxidase (O2 Required) (CPPPGO), EC 1.3.3.3
   Coproporphyrinogen III + 2 proton + O2 → 2 Carbon dioxide + 2 Water + Protoporphyrinogen IX  (cytosol)
   Genes: TIA2EST36_RS04520

7. protoporphyrin hydrolase (PPPH), EC 1.3.3.4
   3 O2 + 2 Protoporphyrinogen IX → 6 Water + 2 Protoporphyrin  (cytosol)
   Genes: TIA2EST36_RS01545 or TIA2EST36_RS10265

8. Ferrochelatase, Cytosol (FCLTc)
   Fe2+ + Protoporphyrin → 2 proton + Protoheme  (cytosol)
   Genes: TIA2EST36_RS01560

9. Heme O synthase (HEMEOS), EC 2.5.1.-
   Farnesyl diphosphate + Water + Protoheme → Heme O + Diphosphate  (cytosol)
   Genes: TIA2EST36_RS07830

10. uroporphyrinogen decarboxylase (uroporphyrinogen I) (UPPDC2b), EC 4.1.1.37
   UroporphyrinogenI + 4 proton → 4 Carbon dioxide + Coproporphyrinogen I  (cytosol)
   Genes: TIA2EST36_RS01550